formate to nitrite electron transfer in an organism or community that the file does not name
Subsystem of ecoli_k12_genome (kshitijtandon/fisabio-gapseq-workshop), a genome-scale metabolic model of an organism or community that the file does not name. It holds 3 reactions and 1 gene.

1. ammonia:ferricytochrome-c oxidoreductase, EC 1.7.2.2
   8 H+ + 6 Cytochrome c2+ + Nitrite => 2 H2O + 6 Cytochrome c3+ + NH3  (cytosol)
   Genes: NP_418494.1

2. Nitrite Reductase, EC 1.7.2.2
   2 H+ [cytosol] + Nitrite [cytosol] + 3 methymenaquinol 7 [extracellular space] => 2 H2O [cytosol] + NH3 [cytosol] + 3 methylmenaquinone 7 [extracellular space]
   Genes: NP_418494.1

3. Nitrite Reductase, EC 1.7.2.2
   2 H+ [cytosol] + Nitrite [cytosol] + 3 mql7 [extracellular space] => 2 H2O [cytosol] + NH3 [cytosol] + 3 Menaquinone 7 [extracellular space]
   Genes: NP_418494.1